Membrane Lipid Metabolism in an organism or community that the file does not name
Subsystem of lane122s000604_bin.2.o (franciscozorrilla/soil_auxo), a genome-scale metabolic model of an organism or community that the file does not name. It holds 35 reactions and 14 genes.
The model file names no subsystems; reactions are grouped by the subsystem or pathway that their identifiers have in BiGG, VMH, KEGG or MetaCyc, so a group may be only a fragment of its pathway.

- 2 Acetyl-CoA <=> Acetoacetyl-CoA + CoA in the cytosol. Acetyl-CoA C-acetyltransferase (EC 2.3.1.9), encoded by k141_422349_flag_1_multi_1_0000_len_2581_3.
- Acetoacetyl-CoA + H+ + NADH <=> (S)-3-Hydroxybutanoyl-CoA + NAD+ in the cytosol. 3-hydroxyacyl-CoA dehydrogenase (acetoacetyl-CoA) (EC 1.1.1.35), encoded by k141_273716_flag_0_multi_2_9881_len_2152_1 or k141_505153_flag_1_multi_3_0000_len_3788_1.
- (S)-3-Hydroxybutanoyl-CoA <=> Crotonoyl-CoA + H2O in the cytosol. 3-hydroxyacyl-CoA dehydratase (3-hydroxybutanoyl-CoA) (EC 4.2.1.150, 4.2.1.17, 4.2.1.55), encoded by k141_16908_flag_1_multi_2_0000_len_3095_3 or k141_36224_flag_1_multi_1_0000_len_2124_2.
- Acetyl-CoA + Butanoyl-CoA <=> 3-Oxohexanoyl-CoA + CoA in the cytosol. Acetyl-CoA C-acyltransferase (butanoyl-CoA) (r) (EC 2.3.1.16, 2.3.1.9), no gene assigned.
- 3-Oxohexanoyl-CoA + H+ + NADH <=> (S)-3-Hydroxyhexanoyl-CoA + NAD+ in the cytosol. 3-hydroxyacyl-CoA dehydrogenase (3-oxohexanoyl-CoA) (EC 1.1.1.211, 1.1.1.35), encoded by k141_273716_flag_0_multi_2_9881_len_2152_1 or k141_505153_flag_1_multi_3_0000_len_3788_1.
- (S)-3-Hydroxyhexanoyl-CoA <=> H2O + Trans-Hex-2-enoyl-CoA in the cytosol. 3-hydroxyacyl-CoA dehydratase (3-hydroxyhexanoyl-CoA) (EC 4.2.1.17, 4.2.1.74), encoded by k141_16908_flag_1_multi_2_0000_len_3095_3 or k141_36224_flag_1_multi_1_0000_len_2124_2.
- FAD + Hexanoyl-CoA (n-C6:0CoA) <=> FADH2 + Trans-Hex-2-enoyl-CoA in the cytosol. Acyl-CoA dehydrogenase (hexanoyl-CoA) (EC 1.3.99.3), encoded by k141_398577_flag_1_multi_1_9978_len_5506_10 or k141_401388_flag_1_multi_2_0000_len_2515_1 or k141_510388_flag_1_multi_2_7638_len_4358_2.
- Acetyl-CoA + Tetradecanoyl-CoA (n-C14:0CoA) <=> 3-Oxohexadecanoyl-CoA + CoA in the cytosol. Acetyl-CoA C-acyltransferase (tetradecanoyl-CoA) (r) (EC 2.3.1.155, 2.3.1.16, 2.3.1.9), no gene assigned.
- 3-Oxohexadecanoyl-CoA + H+ + NADH <=> (S)-3-Hydroxyhexadecanoyl-CoA + NAD+ in the cytosol. 3-hydroxyacyl-CoA dehydrogenase (3-oxohexadecanoyl-CoA) (EC 1.1.1.211, 1.1.1.35), encoded by k141_273716_flag_0_multi_2_9881_len_2152_1 or k141_505153_flag_1_multi_3_0000_len_3788_1.
- (S)-3-Hydroxyhexadecanoyl-CoA <=> H2O + Trans-Hexadec-2-enoyl-CoA in the cytosol. 3-hydroxyacyl-CoA dehydratase (3-hydroxyhexadecanoyl-CoA) (EC 4.2.1.17, 4.2.1.74), encoded by k141_16908_flag_1_multi_2_0000_len_3095_3 or k141_36224_flag_1_multi_1_0000_len_2124_2.
- FAD + Palmitoyl-CoA (n-C16:0CoA) <=> FADH2 + Trans-Hexadec-2-enoyl-CoA in the cytosol. Acyl-CoA dehydrogenase (hexadecanoyl-CoA) (EC 1.3.3.6, 1.3.8.7, 1.3.8.8, 1.3.8.9, 1.3.99.-, 1.3.99.3), encoded by k141_398577_flag_1_multi_1_9978_len_5506_10 or k141_401388_flag_1_multi_2_0000_len_2515_1 or k141_510388_flag_1_multi_2_7638_len_4358_2.
- Hexadecenoyl-CoA (n-C16:1CoA) <=> Trans-Hexadec-2-enoyl-CoA in the cytosol. 3-cis-2-trans-enoyl-CoA isomerase (EC 5.3.3.8), encoded by k141_16908_flag_1_multi_2_0000_len_3095_3 or k141_36224_flag_1_multi_1_0000_len_2124_2.
- Acetyl-CoA + ATP + Bicarbonate => ADP + H+ + Malonyl CoA + Phosphate in the cytosol. Acetyl-CoA carboxylase (EC 6.4.1.2), encoded by k141_34496_flag_0_multi_1_0000_len_1681_2 or k141_488389_flag_1_multi_1_0000_len_3399_4 or (k141_262565_flag_1_multi_2_0000_len_2697_2 and k141_282465_flag_1_multi_2_0000_len_3281_1) or (k141_282465_flag_1_multi_2_0000_len_3281_1 and k141_488389_flag_1_multi_1_0000_len_3399_4) or (k141_262565_flag_1_multi_2_0000_len_2697_2 and k141_282465_flag_1_multi_2_0000_len_3281_1 and k141_488389_flag_1_multi_1_0000_len_3399_4).
- Acyl carrier protein + Malonyl CoA <=> CoA + Malonyl-[acyl-carrier protein] in the cytosol. Malonyl-CoA-ACP transacylase (EC 2.3.1.-, 2.3.1.0, 2.3.1.39, 2.3.1.85, 2.3.1.86), encoded by k141_236866_flag_0_multi_1_8552_len_1854_2 or k141_482854_flag_1_multi_2_0000_len_2608_2 or (k141_236866_flag_0_multi_1_8552_len_1854_2 and k141_482854_flag_1_multi_2_0000_len_2608_2).
- Butanoyl-CoA + FAD => Crotonoyl-CoA + FADH2 in the cytosol. Acyl-CoA dehydrogenase (butanoyl-CoA) (EC 1.3.3.6, 1.3.8.1, 1.3.8.7, 1.3.99.-, 1.3.99.3), encoded by k141_398577_flag_1_multi_1_9978_len_5506_10 or k141_401388_flag_1_multi_2_0000_len_2515_1 or k141_510388_flag_1_multi_2_7638_len_4358_2.
- FAD + Octanoyl-CoA (n-C8:0CoA) <=> FADH2 + Trans-Oct-2-enoyl-CoA in the cytosol. Acyl-CoA dehydrogenase (octanoyl-CoA) (EC 1.3.3.6, 1.3.8.7, 1.3.8.8, 1.3.99.-, 1.3.99.3), encoded by k141_398577_flag_1_multi_1_9978_len_5506_10 or k141_401388_flag_1_multi_2_0000_len_2515_1 or k141_510388_flag_1_multi_2_7638_len_4358_2.
- (S)-3-Hydroxyoctanoyl-CoA <=> H2O + Trans-Oct-2-enoyl-CoA in the cytosol. 3-hydroxyacyl-CoA dehydratase (3-hydroxyoctanoyl-CoA) (EC 4.2.1.17, 4.2.1.74), encoded by k141_16908_flag_1_multi_2_0000_len_3095_3 or k141_36224_flag_1_multi_1_0000_len_2124_2.
- Decanoyl-CoA (n-C10:0CoA) + FAD <=> Trans-Dec-2-enoyl-CoA + FADH2 in the cytosol. Acyl-CoA dehydrogenase (decanoyl-CoA) (EC 1.3.99.3), encoded by k141_398577_flag_1_multi_1_9978_len_5506_10 or k141_401388_flag_1_multi_2_0000_len_2515_1 or k141_510388_flag_1_multi_2_7638_len_4358_2.
- (S)-3-Hydroxydecanoyl-CoA <=> Trans-Dec-2-enoyl-CoA + H2O in the cytosol. 3-hydroxyacyl-CoA dehydratase (3-hydroxydecanoyl-CoA) (EC 4.2.1.17, 4.2.1.74), encoded by k141_16908_flag_1_multi_2_0000_len_3095_3 or k141_36224_flag_1_multi_1_0000_len_2124_2.
- Dodecanoyl-CoA (n-C12:0CoA) + FAD <=> Trans-Dodec-2-enoyl-CoA + FADH2 in the cytosol. Acyl-CoA dehydrogenase (dodecanoyl-CoA) (EC 1.3.3.6, 1.3.8.7, 1.3.8.8, 1.3.99.-, 1.3.99.3), encoded by k141_398577_flag_1_multi_1_9978_len_5506_10 or k141_401388_flag_1_multi_2_0000_len_2515_1 or k141_510388_flag_1_multi_2_7638_len_4358_2.
- (S)-3-Hydroxydodecanoyl-CoA <=> Trans-Dodec-2-enoyl-CoA + H2O in the cytosol. 3-hydroxyacyl-CoA dehydratase (3-hydroxydodecanoyl-CoA) (EC 4.2.1.17, 4.2.1.74), encoded by k141_16908_flag_1_multi_2_0000_len_3095_3 or k141_36224_flag_1_multi_1_0000_len_2124_2.
- FAD + Tetradecanoyl-CoA (n-C14:0CoA) <=> FADH2 + Trans-Tetradec-2-enoyl-CoA in the cytosol. Acyl-CoA dehydrogenase (tetradecanoyl-CoA) (EC 1.3.3.6, 1.3.8.7, 1.3.8.8, 1.3.8.9, 1.3.99.-, 1.3.99.3), encoded by k141_398577_flag_1_multi_1_9978_len_5506_10 or k141_401388_flag_1_multi_2_0000_len_2515_1 or k141_510388_flag_1_multi_2_7638_len_4358_2.
- Tetradecenoyl-CoA (n-C14:1CoA) <=> Trans-Tetradec-2-enoyl-CoA in the cytosol. 3-cis-2-trans-enoyl-CoA isomerase (EC 5.3.3.8), encoded by k141_16908_flag_1_multi_2_0000_len_3095_3 or k141_36224_flag_1_multi_1_0000_len_2124_2.
- (S)-3-Hydroxytetradecanoyl-CoA <=> H2O + Trans-Tetradec-2-enoyl-CoA in the cytosol. 3-hydroxyacyl-CoA dehydratase (3-hydroxytetradecanoyl-CoA) (EC 4.2.1.17, 4.2.1.74), encoded by k141_16908_flag_1_multi_2_0000_len_3095_3 or k141_36224_flag_1_multi_1_0000_len_2124_2.
- FAD + Stearoyl-CoA (n-C18:0CoA) <=> FADH2 + Trans-Octadec-2-enoyl-CoA in the cytosol. Acyl-CoA dehydrogenase (octadecanoyl-CoA), encoded by k141_398577_flag_1_multi_1_9978_len_5506_10 or k141_401388_flag_1_multi_2_0000_len_2515_1 or k141_510388_flag_1_multi_2_7638_len_4358_2.
- Octadecenoyl-CoA (n-C18:1CoA) <=> Trans-Octadec-2-enoyl-CoA in the cytosol. 3-cis-2-trans-enoyl-CoA isomerase (EC 5.3.3.8), encoded by k141_16908_flag_1_multi_2_0000_len_3095_3 or k141_36224_flag_1_multi_1_0000_len_2124_2.
- (S)-3-Hydroxyoctadecanoyl-CoA <=> H2O + Trans-Octadec-2-enoyl-CoA in the cytosol. 3-hydroxyacyl-CoA dehydratase (3-hydroxyoctadecanoyl-CoA) (EC 4.2.1.134, 4.2.1.17), encoded by k141_16908_flag_1_multi_2_0000_len_3095_3 or k141_36224_flag_1_multi_1_0000_len_2124_2.
- 3-Oxooctanoyl-CoA + H+ + NADH <=> (S)-3-Hydroxyoctanoyl-CoA + NAD+ in the cytosol. 3-hydroxyacyl-CoA dehydrogenase (3-oxooctanoyl-CoA) (EC 1.1.1.211, 1.1.1.35), encoded by k141_273716_flag_0_multi_2_9881_len_2152_1 or k141_505153_flag_1_multi_3_0000_len_3788_1.
- 3-Oxodecanoyl-CoA + H+ + NADH <=> (S)-3-Hydroxydecanoyl-CoA + NAD+ in the cytosol. 3-hydroxyacyl-CoA dehydrogenase (3-oxodecanoyl-CoA) (EC 1.1.1.211, 1.1.1.35), encoded by k141_273716_flag_0_multi_2_9881_len_2152_1 or k141_505153_flag_1_multi_3_0000_len_3788_1.
- 3-Oxododecanoyl-CoA + H+ + NADH <=> (S)-3-Hydroxydodecanoyl-CoA + NAD+ in the cytosol. 3-hydroxyacyl-CoA dehydrogenase (3-oxododecanoyl-CoA) (EC 1.1.1.211, 1.1.1.35), encoded by k141_273716_flag_0_multi_2_9881_len_2152_1 or k141_505153_flag_1_multi_3_0000_len_3788_1.
- 3-Oxotetradecanoyl-CoA + H+ + NADH <=> (S)-3-Hydroxytetradecanoyl-CoA + NAD+ in the cytosol. 3-hydroxyacyl-CoA dehydrogenase (3-oxotetradecanoyl-CoA) (EC 1.1.1.211, 1.1.1.35), encoded by k141_273716_flag_0_multi_2_9881_len_2152_1 or k141_505153_flag_1_multi_3_0000_len_3788_1.
- 3-Oxooctadecanoyl-CoA + H+ + NADH <=> (S)-3-Hydroxyoctadecanoyl-CoA + NAD+ in the cytosol. 3-hydroxyacyl-CoA dehydrogenase (3-oxooctadecanoyl-CoA), peroxisomal (EC 1.1.1.35), encoded by k141_273716_flag_0_multi_2_9881_len_2152_1 or k141_505153_flag_1_multi_3_0000_len_3788_1.
- Acetyl-CoA + Propanoyl-CoA <=> 3-Ocopentanoyl-CoA + CoA in the cytosol. Acetyl-CoA C-acyltransferase (3-oxovaleryl-CoA), no gene assigned.
- 3-Ocopentanoyl-CoA + H+ + NADH <=> 3-Hydroxypentoyl-CoA + NAD+ in the cytosol. 3-hydroxyacyl-CoA dehydrogenase (3-hydroxyacyl-CoA dehydrogenase (3-oxovaleryl-CoA)), encoded by k141_273716_flag_0_multi_2_9881_len_2152_1 or k141_505153_flag_1_multi_3_0000_len_3788_1.
- 3-Hydroxypentoyl-CoA <=> H2O + Pent-2-enoyl-CoA in the cytosol. 3-hydroxyacyl-CoA dehydratase (3-hydroxypentanoyl-CoA), encoded by k141_16908_flag_1_multi_2_0000_len_3095_3 or k141_36224_flag_1_multi_1_0000_len_2124_2.

Genes: k141_422349_flag_1_multi_1_0000_len_2581_3, k141_34496_flag_0_multi_1_0000_len_1681_2, k141_488389_flag_1_multi_1_0000_len_3399_4, k141_262565_flag_1_multi_2_0000_len_2697_2, k141_282465_flag_1_multi_2_0000_len_3281_1, k141_398577_flag_1_multi_1_9978_len_5506_10, k141_401388_flag_1_multi_2_0000_len_2515_1, k141_510388_flag_1_multi_2_7638_len_4358_2, k141_16908_flag_1_multi_2_0000_len_3095_3, k141_36224_flag_1_multi_1_0000_len_2124_2, k141_273716_flag_0_multi_2_9881_len_2152_1, k141_505153_flag_1_multi_3_0000_len_3788_1, k141_236866_flag_0_multi_1_8552_len_1854_2, k141_482854_flag_1_multi_2_0000_len_2608_2